L_lactis_3A (DriesClose/Validation-PaRMMoSaHN): thioredoxin pathway
Organism: an organism or community that the file does not name
3 reactions and 1 gene.

1. NADPH:oxidized-thioredoxin oxidoreductase, EC 1.8.1.9, 1.6.4.5
   H+ + NADPH + trdox -> NADP + trdrd  (cytosol)
   Genes: EABAIN_05375

2. L-cysteine,glutathione:NADP+ oxidoreductase (disulfide-forming), EC 1.8.1.9, 1.6.4.5
   NADPH + S-Glutathionyl-L-cysteine -> GSH + NADP + L-Cysteine  (cytosol)
   Genes: EABAIN_05375

3. methaneselenol:NADP+ oxidoreductase, EC 1.8.1.9, 1.6.4.5
   2 H+ + 2 NADPH + Methylselenic acid -> 2 H2O + 2 NADP + Methaneselenol  (cytosol)
   Genes: EABAIN_05375